SRR9220794.asm1 (Gibbons-Lab/2021_microbiome_course_data): Transport, Inner Membrane (part 3 of 3)
Organism: an organism or community that the file does not name
404 reactions and 331 genes.
The model file names no subsystems; reactions are grouped by the subsystem or pathway that their identifiers have in BiGG, VMH, KEGG or MetaCyc, so a group may be only a fragment of its pathway.

- ATP [cytosol] + H2O [cytosol] + Phosphatidylglycerophosphate (dihexadecanoyl, n-C16:0) [cytosol] -> ADP [cytosol] + H+ [cytosol] + Phosphatidylglycerophosphate (dihexadecanoyl, n-C16:0) [periplasm] + Phosphate [cytosol]. Phosphatidylglycerophosphate transport via ABC system (n-C16:0, periplasm), encoded by k141_21_6. MetaNetX MNXR102553.
- ATP [cytosol] + H2O [cytosol] + Phosphatidylglycerophosphate (dihexadec-9-enoyl, n-C16:1) [cytosol] -> ADP [cytosol] + H+ [cytosol] + Phosphatidylglycerophosphate (dihexadec-9-enoyl, n-C16:1) [periplasm] + Phosphate [cytosol]. Phosphatidylglycerophosphate transport via ABC system (n-C16:1, periplasm), encoded by k141_21_6. MetaNetX MNXR102554.
- ATP [cytosol] + H2O [cytosol] + Phosphatidylglycerophosphate (dioctadecanoyl, n-C18:0) [cytosol] -> ADP [cytosol] + H+ [cytosol] + Phosphatidylglycerophosphate (dioctadecanoyl, n-C18:0) [periplasm] + Phosphate [cytosol]. Phosphatidylglycerophosphate transport via ABC system (n-C18:0, periplasm), encoded by k141_21_6. MetaNetX MNXR102555.
- ATP [cytosol] + H2O [cytosol] + Phosphatidylglycerophosphate (dioctadec-11-enoyl, n-C18:1) [cytosol] -> ADP [cytosol] + H+ [cytosol] + Phosphatidylglycerophosphate (dioctadec-11-enoyl, n-C18:1) [periplasm] + Phosphate [cytosol]. Phosphatidylglycerophosphate transport via ABC system (n-C18:1, periplasm), encoded by k141_21_6. MetaNetX MNXR102558.
- 3 Sodium [periplasm] + Phosphate [periplasm] -> 3 Sodium [cytosol] + Phosphate [cytosol]. Phosphate transport in via three Na+ symporter (periplasm), encoded by k141_29_9. MetaNetX MNXR102874.
- Sodium [periplasm] + (R)-Pantothenate [periplasm] -> Sodium [cytosol] + (R)-Pantothenate [cytosol]. Pantothenate sodium symporter (periplasm), encoded by k141_157_9. Rhea 29927, 29928; MetaNetX MNXR103054.
- Propanal [cytosol] <-> Propanal [periplasm]. Propanal transport via channel (periplasm), no gene assigned. MetaNetX MNXR103071.
- H+ [periplasm] + Propionate (n-C3:0) [periplasm] -> H+ [cytosol] + Propionate (n-C3:0) [cytosol]. H+/Propionate symporter (periplasm), encoded by k141_41_137. MetaNetX MNXR103092.
- Sodium [periplasm] + Propionate (n-C3:0) [periplasm] -> Sodium [cytosol] + Propionate (n-C3:0) [cytosol]. Na+/Propionate symporter (periplasm), encoded by k141_245_119 or k141_41_137. MetaNetX MNXR103093.
- H+ [periplasm] + Phenylpropanoate [periplasm] -> H+ [cytosol] + Phenylpropanoate [cytosol]. 3-phenylpropionate transport via proton symport, reversible (periplasm), encoded by k141_296_15. MetaNetX MNXR103135.
- ATP [cytosol] + H2O [cytosol] + L-Prolinylglycine [periplasm] -> ADP [cytosol] + H+ [cytosol] + Phosphate [cytosol] + L-Prolinylglycine [cytosol]. L-Prolinylglycine (Pro-Gly) transport via ABC system (periplasm), encoded by k141_191_10 and k141_191_11 and k141_191_13 and k141_191_8 and k141_191_9. MetaNetX MNXR103190.
- ATP [cytosol] + H2O [cytosol] + L-Proline [periplasm] -> ADP [cytosol] + H+ [cytosol] + Phosphate [cytosol] + L-Proline [cytosol]. L-proline transport via ABC system (periplasm), encoded by k141_58_22 or (k141_36_13 and k141_36_14) or (k141_196_113 and k141_196_114 and k141_196_115) or (k141_58_22 and k141_58_23 and k141_58_24) or (k141_31_1 and k141_31_2 and k141_31_3 and k141_31_4). Rhea 29815, 29816; MetaNetX MNXR103210.
- H+ [periplasm] + L-Proline [periplasm] -> H+ [cytosol] + L-Proline [cytosol]. L-proline reversible transport via proton symport (periplasm), encoded by k141_266_14 or k141_41_90. Rhea 28963, 28964; MetaNetX MNXR103211.
- Sodium [periplasm] + L-Proline [periplasm] -> Sodium [cytosol] + L-Proline [cytosol]. Na+/Proline-L symporter (periplasm), encoded by k141_245_119. Rhea 28967, 28968; MetaNetX MNXR103197.
- Pseudouridine [periplasm] -> Pseudouridine [cytosol]. Pseudouridine transport via permease, encoded by k141_156_26.
- ATP [cytosol] + H2O [cytosol] + Putrescine [periplasm] -> ADP [cytosol] + H+ [cytosol] + Phosphate [cytosol] + Putrescine [cytosol]. Putrescine transport via ABC system (periplasm) (EC 3.6.3.31), encoded by k141_1_30 or (k141_1_29 and k141_1_30) or (k141_245_19 and k141_305_112) or (k141_1_29 and k141_1_30 and k141_1_32) or (k141_1_29 and k141_1_30 and k141_1_31 and k141_1_32) or (k141_245_19 and k141_245_20 and k141_245_21 and k141_245_22) or (k141_305_110 and k141_305_111 and k141_305_112 and k141_305_113). Rhea 29995, 29996; MetaNetX MNXR103338.
- Ornithine [cytosol] + Putrescine [periplasm] <-> Ornithine [periplasm] + Putrescine [cytosol]. Putrescine/ornithine antiporter (periplasm), encoded by k141_274_43. Rhea 28827, 28828; MetaNetX MNXR103336.
- L-Arginine [periplasm] + Ornithine [cytosol] <-> L-Arginine [cytosol] + Ornithine [periplasm]. Arginine/ornithine antiporter (periplasm), encoded by k141_153_7. Rhea 34991, 34992; MetaNetX MNXR95946.
- Agmatine [cytosol] + L-Arginine [periplasm] <-> Agmatine [periplasm] + L-Arginine [cytosol]. Arginine/agmatine antiport (periplasm), encoded by k141_41_85. Rhea 29651, 29652; MetaNetX MNXR95938.
- L-Arginine [cytosol] + H+ [periplasm] -> L-Arginine [periplasm] + H+ [cytosol]. L-arginine transport out via proton antiport (cytoplasm to periplasm), encoded by k141_84_1. MetaNetX MNXR95954.
- L-Arginine [periplasm] + ATP [cytosol] + H2O [cytosol] -> ADP [cytosol] + L-Arginine [cytosol] + H+ [cytosol] + Phosphate [cytosol]. L-arginine transport via ABC system (periplasm) (EC 3.6.3.21), encoded by (k141_133_80 and k141_31_1) or (k141_132_121 and k141_132_122 and k141_132_123) or (k141_132_121 and k141_132_122 and k141_132_123 and k141_132_125) or (k141_305_117 and k141_305_118 and k141_305_119 and k141_305_120) or (k141_31_1 and k141_31_2 and k141_31_3 and k141_31_4) or (k141_305_116 and k141_305_117 and k141_305_118 and k141_305_119 and k141_305_120). Rhea 29879, 29880; MetaNetX MNXR95952.
- L-Arginine [periplasm] + H+ [periplasm] -> L-Arginine [cytosol] + H+ [cytosol]. L lysine transport in via proton symport  periplasm, encoded by k141_221_24.
- ATP [cytosol] + H2O [cytosol] + Ornithine [periplasm] -> ADP [cytosol] + H+ [cytosol] + Ornithine [cytosol] + Phosphate [cytosol]. Ornithine transport via ABC system (periplasm) (EC 3.6.3.21), encoded by (k141_132_121 and k141_132_122 and k141_132_123) or (k141_132_121 and k141_132_122 and k141_132_123 and k141_132_125) or (k141_132_121 and k141_132_122 and k141_305_116 and k141_305_118). Rhea 29883, 29884; MetaNetX MNXR102222.
- H+ [periplasm] + Putrescine [periplasm] -> H+ [cytosol] + Putrescine [cytosol]. Putrescine transport in via proton symport, encoded by k141_198_77 or k141_274_43 or k141_280_47. Rhea 28891, 28892; MetaNetX MNXR103340.
- Pyridoxamine [periplasm] -> Pyridoxamine [cytosol]. Pyridoxamine import, no gene assigned. Rhea 28466, 28467; MetaNetX MNXR103358.
- Pyridoxine [periplasm] -> Pyridoxine [cytosol]. Pyridoxine import, no gene assigned. Rhea 28470, 28471; MetaNetX MNXR103364.
- Pyridoxal [periplasm] -> Pyridoxal [cytosol]. Pyridoxal import, no gene assigned. Rhea 28462, 28463; MetaNetX MNXR103370.
- H+ [periplasm] + Pyruvate [periplasm] -> H+ [cytosol] + Pyruvate [cytosol]. Pyruvate reversible transport via proton symport (periplasm), encoded by k141_41_137. MetaNetX MNXR103385.
- Sodium [periplasm] + Pyruvate [periplasm] -> Sodium [cytosol] + Pyruvate [cytosol]. Pyruvate transport via sodium symport, encoded by k141_41_137. MetaNetX MNXR103387.
- P-methyltoluene [periplasm] -> P-methyltoluene [cytosol]. P methyltoluene passive diffusion, no gene assigned. MetaNetX MNXR103388.
- H+ [periplasm] + Quinate [periplasm] -> H+ [cytosol] + Quinate [cytosol]. Quinateproton symport transport, encoded by k141_240_21. MetaNetX MNXR103399.
- ATP [cytosol] + H2O [cytosol] + D-Ribose [periplasm] -> ADP [cytosol] + H+ [cytosol] + Phosphate [cytosol] + D-Ribose [cytosol]. D-ribose transport via ABC system (periplasm) (EC 3.6.3.17), encoded by k141_157_15 or (k141_242_21 and k141_242_22 and k141_242_24) or (k141_242_22 and k141_242_23 and k141_242_24) or (k141_296_26 and k141_63_4 and k141_63_5) or (k141_41_112 and k141_41_113 and k141_41_114) or (k141_63_2 and k141_63_3 and k141_63_4) or (k141_242_21 and k141_242_22 and k141_242_23 and k141_242_24) or (k141_63_2 and k141_63_3 and k141_63_4 and k141_63_5). Rhea 29903, 29904; MetaNetX MNXR104034.
- H+ [periplasm] + L-Rhamnose [periplasm] -> H+ [cytosol] + L-Rhamnose [cytosol]. L-rhamnose transport via proton symport (periplasm), encoded by k141_4_8. Rhea 29947, 29948; MetaNetX MNXR104041.
- ATP [cytosol] + H2O [cytosol] + Salmochelin-S4 [cytosol] -> ADP [cytosol] + H+ [cytosol] + Phosphate [cytosol] + Salmochelin-S4 [periplasm]. Salmochelin S4 transport via ABC system periplasm, encoded by k141_21_6 or k141_260_13. MetaNetX MNXR104260.
- H+ [periplasm] + Shikimate [periplasm] -> H+ [cytosol] + Shikimate [cytosol]. Shikimate transport in via proton symport (periplasm), encoded by k141_18_11 or k141_240_21 or k141_24_2. Rhea 28971, 28972; MetaNetX MNXR104393.
- ATP [cytosol] + H2O [cytosol] + Sulfite [periplasm] -> ADP [cytosol] + H+ [cytosol] + Phosphate [cytosol] + Sulfite [cytosol]. Sulfite transport via ABC system (periplasm), encoded by k141_281_19 and k141_281_20 and k141_281_21 and k141_4_19. MetaNetX MNXR104458.
- Sodium [periplasm] + Sulfate [periplasm] -> Sodium [cytosol] + Sulfate [cytosol]. Sulfate transport via sodium symport, encoded by k141_132_105.
- ATP [cytosol] + H2O [cytosol] + Sulfoacetate [periplasm] -> ADP [cytosol] + H+ [cytosol] + Phosphate [cytosol] + Sulfoacetate [cytosol]. Sulfoacetate transport via ABC system (periplasm), encoded by k141_21_28 or k141_257_21 or (k141_21_25 and k141_21_28) or (k141_257_21 and k141_257_22) or (k141_21_25 and k141_21_26 and k141_21_28) or (k141_257_20 and k141_257_21 and k141_257_22). MetaNetX MNXR104645.
- 3 H+ [periplasm] + D-tartrate [periplasm] -> 3 H+ [cytosol] + D-tartrate [cytosol]. D-tartrate transport via proton symport (3 H) (periplasm), encoded by k141_41_78. MetaNetX MNXR104725.
- ATP [cytosol] + H2O [cytosol] + Taurine [periplasm] -> ADP [cytosol] + H+ [cytosol] + Phosphate [cytosol] + Taurine [cytosol]. Taurine transport via ABC system (periplasm) (EC 3.6.3.36), encoded by k141_257_21 or (k141_257_21 and k141_257_22) or (k141_21_25 and k141_21_26 and k141_21_28) or (k141_257_20 and k141_257_21 and k141_257_22). Rhea 14613, 14614; MetaNetX MNXR104732.
- Thiocyanate [periplasm] <-> Thiocyanate [cytosol]. Thiocyanate transport via diffusion  periplasm to periplasm, spontaneous (no gene).
- H+ [periplasm] + Thymidine [periplasm] -> H+ [cytosol] + Thymidine [cytosol]. Thymidine transport in via proton symport (periplasm), encoded by k141_152_18 or k141_24_6. Rhea 29955, 29956; MetaNetX MNXR104818.
- ATP [cytosol] + H2O [cytosol] + Thiamin [periplasm] -> ADP [cytosol] + H+ [cytosol] + Phosphate [cytosol] + Thiamin [cytosol]. Thiamine transport via ABC system (periplasm), encoded by k141_311_43 and k141_311_44 and k141_311_45. MetaNetX MNXR138862.
- H+ [periplasm] + Thymine [periplasm] -> H+ [cytosol] + Thymine [cytosol]. Thymine transport out via proton antiport  periplasm, encoded by k141_100_4.
- 2 4 6 Trinitrotoluene [periplasm] -> 2 4 6 Trinitrotoluene [cytosol]. Trinitrotoluene transport via diffusion  periplasm to cytosol  irreversible, no gene assigned.
- H+ [periplasm] + Tetracycline [periplasm] -> H+ [cytosol] + Tetracycline [cytosol]. Tetracycline transport, no gene assigned.
- H+ [periplasm] + Urate [periplasm] -> H+ [cytosol] + Urate [cytosol]. Uric acid transporter, encoded by k141_84_38.
- H+ [periplasm] + Uracil [periplasm] -> H+ [cytosol] + Uracil [cytosol]. Uracil transport in via proton symport (periplasm), encoded by k141_145_40 or k141_245_129 or k141_302_11. Rhea 29239, 29240; MetaNetX MNXR105148.
- Urea [periplasm] <-> Urea [cytosol]. Urea transport via facilitate diffusion (periplasm), encoded by k141_4_29. Rhea 32799, 32800; MetaNetX MNXR105156.
- H+ [periplasm] + Uridine [periplasm] -> H+ [cytosol] + Uridine [cytosol]. Uridine transport in via proton symport (periplasm), encoded by k141_152_18 or k141_24_6. Rhea 29951, 29952; MetaNetX MNXR105166.
- H+ [periplasm] + Xanthine [periplasm] -> H+ [cytosol] + Xanthine [cytosol]. Xanthine transport in via proton symport (periplasm), encoded by k141_145_40 or k141_302_11 or k141_84_38. Rhea 29663, 29664; MetaNetX MNXR105227.
- H+ [periplasm] + Xanthosine [periplasm] -> H+ [cytosol] + Xanthosine [cytosol]. Xanthosine transport via proton symport (periplasm), encoded by k141_281_3. Rhea 28939, 28940; MetaNetX MNXR105246.
- H+ [periplasm] + L-Xylulose [periplasm] -> H+ [cytosol] + L-Xylulose [cytosol]. L-xylulose transport in via proton symport (periplasm), encoded by k141_255_26 and k141_255_27 and k141_255_28. MetaNetX MNXR138930.
- ATP [cytosol] + H2O [cytosol] + D-Xylose [periplasm] -> ADP [cytosol] + H+ [cytosol] + Phosphate [cytosol] + D-Xylose [cytosol]. D-xylose transport via ABC system (periplasm), encoded by k141_191_37 and k141_255_37 and k141_63_3. Rhea 29899, 29900; MetaNetX MNXR105268.
- H+ [periplasm] + D-Xylose [periplasm] -> H+ [cytosol] + D-Xylose [cytosol]. D-xylose transport in via proton symport (periplasm), encoded by k141_163_2 or k141_24_30 or k141_287_32. Rhea 28959, 28960; MetaNetX MNXR105271.
- 4-Hydroxybenzoate [cytosol] + H+ [periplasm] -> 4-Hydroxybenzoate [periplasm] + H+ [cytosol]. 4-hydroxybenzoate transport out via antiporter, encoded by k141_157_33 and k141_157_34.
- 4-Hydroxybenzoate [periplasm] + H+ [periplasm] -> 4-Hydroxybenzoate [cytosol] + H+ [cytosol]. UHBZ1t LPAREN pp RPAREN, encoded by k141_221_6. MetaNetX MNXR105109.
- ATP [cytosol] + H2O [cytosol] + (2R,4S)-2-methyl-2,3,3,4-tetrahydroxytetrahydrofuran [periplasm] -> ADP [cytosol] + H+ [cytosol] + (2R,4S)-2-methyl-2,3,3,4-tetrahydroxytetrahydrofuran [cytosol] + Phosphate [cytosol]. Autoinducer-2 ABC transporter, encoded by k141_217_4 and k141_217_5 and k141_217_6 and k141_217_7.
- (2R,4S)-2-methyl-2,3,3,4-tetrahydroxytetrahydrofuran [cytosol] -> (2R,4S)-2-methyl-2,3,3,4-tetrahydroxytetrahydrofuran [periplasm]. Quorum signal AI-2 exporter, encoded by k141_153_11.
- L-Alanine [periplasm] + ATP [cytosol] + H2O [cytosol] -> ADP [cytosol] + L-Alanine [cytosol] + H+ [cytosol] + Phosphate [cytosol]. L-alanine transport via ABC system (periplasm), encoded by (k141_196_113 and k141_196_114 and k141_196_115) or (k141_196_113 and k141_196_114 and k141_196_115 and k141_196_116 and k141_196_117) or (k141_196_113 and k141_196_114 and k141_196_115 and k141_196_116 and k141_196_119). MetaNetX MNXR95703.
- L-Alanine [cytosol] -> L-Alanine [periplasm]. L-alanine export via facilited diffusion, encoded by k141_58_13.
- L-Alanine [periplasm] + H+ [periplasm] -> L-Alanine [cytosol] + H+ [cytosol]. L-alanine transport in via proton symport (periplasm), encoded by k141_22_12 or k141_41_70 or k141_77_31. Rhea 29443, 29444; MetaNetX MNXR95704.
- L-Alanine [periplasm] + Sodium [periplasm] -> L-Alanine [cytosol] + Sodium [cytosol]. L-alanine transport in via sodium symport (periplasm), encoded by k141_161_3. Rhea 29283, 29284; MetaNetX MNXR95692.
- L-Arabinose [periplasm] + ATP [cytosol] + H2O [cytosol] -> ADP [cytosol] + L-Arabinose [cytosol] + H+ [cytosol] + Phosphate [cytosol]. L-arabinose transport via ABC system (periplasm) (EC 3.6.3.17), encoded by k141_133_64 and k141_133_65 and k141_133_66. MetaNetX MNXR95935.
- L-Arabinose [cytosol] + H+ [periplasm] -> L-Arabinose [periplasm] + H+ [cytosol]. L-arabinose transport via proton antiport (periplasm), encoded by k141_217_19. MetaNetX MNXR95937.
- L-Arabinose [periplasm] + H+ [periplasm] -> L-Arabinose [cytosol] + H+ [cytosol]. L-arabinose transport via proton symport (periplasm), encoded by k141_287_32. MetaNetX MNXR95936.
- 1,5-Diaminopentane [cytosol] + H+ [periplasm] + L-Lysine [periplasm] -> 1,5-Diaminopentane [periplasm] + H+ [cytosol] + L-Lysine [cytosol]. Lysine/Cadaverine antiporter (periplasm), encoded by k141_41_68. MetaNetX MNXR96445.
- H+ [periplasm] + L-Lysine [cytosol] -> H+ [cytosol] + L-Lysine [periplasm]. L-lysine transport out via proton antiport (cytoplasm to periplasm), encoded by k141_305_131 or k141_84_1. MetaNetX MNXR101267.
- ATP [cytosol] + H2O [cytosol] + L-Lysine [periplasm] -> ADP [cytosol] + H+ [cytosol] + L-Lysine [cytosol] + Phosphate [cytosol]. L-lysine transport via ABC system (periplasm) (EC 3.6.3.21), encoded by (k141_133_80 and k141_31_1) or (k141_132_121 and k141_132_122 and k141_132_123) or (k141_132_121 and k141_132_122 and k141_132_123 and k141_132_125) or (k141_132_121 and k141_132_122 and k141_305_116 and k141_305_118) or (k141_132_123 and k141_132_125 and k141_305_117 and k141_31_1). Rhea 29887, 29888; MetaNetX MNXR101265.
- H+ [periplasm] + L-Lysine [periplasm] -> H+ [cytosol] + L-Lysine [cytosol]. L-lysine transport in via proton symport (periplasm), encoded by k141_221_24. Rhea 28911, 28912; MetaNetX MNXR101266.
- Cadmium [cytosol] + H+ [periplasm] + Potassium [periplasm] -> Cadmium [periplasm] + H+ [cytosol] + Potassium [cytosol]. Cadmium (Cd+2) transport out via proton antiport (periplasm), encoded by k141_158_7 or k141_305_3 or (k141_158_7 and k141_4_16). MetaNetX MNXR96498.
- Potassium [cytosol] + Ammonium [periplasm] -> Potassium [periplasm] + Ammonium [cytosol]. Ammonium transport out via K+ antiport (periplasm), encoded by k141_260_10. MetaNetX MNXR101952.
- Co2+ [cytosol] + H+ [periplasm] + Potassium [periplasm] -> Co2+ [periplasm] + H+ [cytosol] + Potassium [cytosol]. Cobalt transport out via proton antiporter (periplasm), encoded by k141_158_7 or k141_305_3 or (k141_158_7 and k141_4_16). MetaNetX MNXR96822.
- Fe2+ [cytosol] + H+ [periplasm] + Potassium [periplasm] -> Fe2+ [periplasm] + H+ [cytosol] + Potassium [cytosol]. Iron(II) transport out via antiport (periplasm), encoded by k141_158_7 or (k141_158_7 and k141_4_16). MetaNetX MNXR99507.
- Fe2+ [periplasm] + GTP [cytosol] + H2O [cytosol] -> Fe2+ [cytosol] + GDP [cytosol] + H+ [cytosol] + Phosphate [cytosol]. Iron (II) transport via ABC system (GTP) (periplasm), encoded by k141_196_68. MetaNetX MNXR99502.
- ATP [cytosol] + H2O [cytosol] + Potassium [periplasm] -> ADP [cytosol] + H+ [periplasm] + Potassium [cytosol] + Phosphate [cytosol]. H+/K+ gastric/non-gastric P-ATPase and ABC ATPase (periplasm) (EC 3.6.3.10, 3.6.3.12), encoded by k141_274_48 and k141_274_49 and k141_274_50. Rhea 16777, 16778; MetaNetX MNXR100657.
- H+ [periplasm] + Potassium [periplasm] + Nickel [cytosol] -> H+ [cytosol] + Potassium [cytosol] + Nickel [periplasm]. Nickel transport out via antiport (periplasm), encoded by k141_158_7 or k141_305_3 or (k141_158_7 and k141_4_16). MetaNetX MNXR101957.
- H+ [periplasm] + Potassium [periplasm] + Zinc [cytosol] -> H+ [cytosol] + Potassium [cytosol] + Zinc [periplasm]. Zinc transport out via antiport (periplasm), encoded by k141_158_7 or k141_305_3 or (k141_158_7 and k141_4_16). MetaNetX MNXR105279.
- ATP [cytosol] + D-Carnitine [periplasm] + H2O [cytosol] -> ADP [cytosol] + D-Carnitine [cytosol] + H+ [cytosol] + Phosphate [cytosol]. D-carnitine transport via ABC system (periplasm), encoded by k141_58_22 and k141_58_23 and k141_58_24. MetaNetX MNXR96902.
- D-Carnitine [cytosol] + L-Carnitine [periplasm] -> D-Carnitine [periplasm] + L-Carnitine [cytosol]. L-carnitine/D-carnitine antiporter (periplasm), encoded by k141_311_71. MetaNetX MNXR96909.
- D-Carnitine [periplasm] + H+ [periplasm] -> D-Carnitine [cytosol] + H+ [cytosol]. D-carnitine outward transport (H+ antiport), encoded by k141_41_90. MetaNetX MNXR96903.
- ATP [cytosol] + Chromate [periplasm] + H2O [cytosol] -> ADP [cytosol] + Chromate [cytosol] + H+ [cytosol] + Phosphate [cytosol]. Chromate transport via ABC system (periplasm), encoded by k141_281_19 and k141_281_20 and k141_281_21 and k141_4_19. MetaNetX MNXR96912.
- Chromate [cytosol] + H+ [periplasm] -> Chromate [periplasm] + H+ [cytosol]. Chromate transport out via proton antiport (cytoplasm to periplasm), no gene assigned. MetaNetX MNXR96913.
- ATP [cytosol] + L-Cysteine [cytosol] + H2O [cytosol] -> ADP [cytosol] + L-Cysteine [periplasm] + H+ [cytosol] + Phosphate [cytosol]. L-cysteine export via ABC system (cytoplasm to periplasm) (EC 3.6.3.21), encoded by k141_284_11 and k141_284_12. Rhea 29783, 29784; MetaNetX MNXR97026.
- ATP [cytosol] + L-Cysteine [periplasm] + H2O [cytosol] -> ADP [cytosol] + L-Cysteine [cytosol] + H+ [cytosol] + Phosphate [cytosol]. L-cysteine uptake via ABC system (periplasm) (EC 3.6.3.21), encoded by k141_133_79 and k141_133_80 and k141_133_82. Rhea 29783, 29784; MetaNetX MNXR97025.
- L-Cysteine [cytosol] -> L-Cysteine [periplasm]. L-cysteine export via facilitated transport, encoded by k141_217_30 or k141_296_59. Rhea 29655, 29656; MetaNetX MNXR97029.
- D Arabinose [periplasm] + ATP [cytosol] + H2O [cytosol] -> ADP [cytosol] + D Arabinose [cytosol] + H+ [cytosol] + Phosphate [cytosol]. D-arabinose transport via ABC system (periplasm), encoded by k141_133_64 and k141_133_65 and k141_133_66. MetaNetX MNXR95934.
- D Arabinose [cytosol] + H+ [periplasm] -> D Arabinose [periplasm] + H+ [cytosol]. D-arabinose transport via proton antiport (periplasm), encoded by k141_217_19. MetaNetX MNXR97149.
- D Arabinose [periplasm] + H+ [periplasm] -> D Arabinose [cytosol] + H+ [cytosol]. D-arabinose transport via proton symport (periplasm), encoded by k141_287_32. MetaNetX MNXR97148.
- Formate [periplasm] + H+ [periplasm] -> Formate [cytosol] + H+ [cytosol]. Formate transport via proton symport (uptake only, periplasm), encoded by k141_145_35 or k141_171_13 or k141_42_5. MetaNetX MNXR99621.
- Formate [cytosol] -> Formate [periplasm]. Formate transport via diffusion (cytoplasm to periplasm), encoded by k141_145_35 or k141_42_5. Rhea 29679, 29680; MetaNetX MNXR99620.
- Formate [cytosol] + Oxalate [periplasm] <-> Formate [periplasm] + Oxalate [cytosol]. Oxalate:Formate antiporter (periplasm), encoded by k141_191_15. MetaNetX MNXR102242.
- Glycine [periplasm] + H+ [periplasm] -> Glycine [cytosol] + H+ [cytosol]. Glycine transport in via proton symport (periplasm), encoded by k141_22_12 or k141_61_108 or k141_77_31. Rhea 28899, 28900; MetaNetX MNXR100368.
- Glycine [cytosol] <-> Glycine [periplasm]. Glycine transport via facillitated diffusion, encoded by k141_4_29.
- Glycine [periplasm] + Sodium [periplasm] -> Glycine [cytosol] + Sodium [cytosol]. Glycine transport in via sodium symport (periplasm), encoded by k141_161_3. MetaNetX MNXR100351.
- Guanosine [periplasm] + H+ [periplasm] -> Guanosine [cytosol] + H+ [cytosol]. Guanosine transport in via proton symport (periplasm), encoded by k141_24_6. MetaNetX MNXR100434.
- Guanosine [cytosol] + H+ [periplasm] -> Guanosine [periplasm] + H+ [cytosol]. Guanosine transport out via proton antiport (periplasm), encoded by k141_163_15.
- ATP [cytosol] + Reduced glutathione [cytosol] + H2O [cytosol] -> ADP [cytosol] + Reduced glutathione [periplasm] + H+ [cytosol] + Phosphate [cytosol]. Glutathione export via ABC system (cytoplasm to periplasm), encoded by k141_260_12 or (k141_284_11 and k141_284_12). Rhea 29787, 29788; MetaNetX MNXR100447.
- ATP [cytosol] + Reduced glutathione [periplasm] + H2O [cytosol] -> ADP [cytosol] + Reduced glutathione [cytosol] + H+ [cytosol] + Phosphate [cytosol]. Reduced glutathione via ABC system (periplasm), encoded by k141_305_83 and k141_305_84 and k141_305_85 and k141_305_86. Rhea 29787, 29788; MetaNetX MNXR100448.
- ATP [cytosol] + H2O [cytosol] + L-Isoleucine [periplasm] -> ADP [cytosol] + H+ [cytosol] + L-Isoleucine [cytosol] + Phosphate [cytosol]. L-isoleucine transport via ABC system (periplasm), encoded by (k141_196_113 and k141_196_114 and k141_196_115 and k141_196_119) or (k141_31_1 and k141_31_2 and k141_31_3 and k141_31_4) or (k141_196_113 and k141_196_114 and k141_196_115 and k141_196_116 and k141_196_117) or (k141_196_113 and k141_196_114 and k141_196_115 and k141_196_116 and k141_196_119). Rhea 29819, 29820; MetaNetX MNXR100821.
- H+ [periplasm] + L-Isoleucine [cytosol] -> H+ [cytosol] + L-Isoleucine [periplasm]. L-isoleucine transport out via proton antiport (periplasm), encoded by k141_41_60.
- H+ [periplasm] + L-Isoleucine [periplasm] -> H+ [cytosol] + L-Isoleucine [cytosol]. L-isoleucine reversible transport via proton symport (periplasm), encoded by k141_266_15. MetaNetX MNXR100822.
- H+ [periplasm] + Inosine [periplasm] -> H+ [cytosol] + Inosine [cytosol]. Inosine transport in via proton symport (periplasm), encoded by k141_152_18 or k141_24_6 or k141_281_3. Rhea 29963, 29964; MetaNetX MNXR100850.
- H+ [periplasm] + Inosine [cytosol] -> H+ [cytosol] + Inosine [periplasm]. Inosine transport out via proton antiport (perisplasm), encoded by k141_163_15.
- H+ [periplasm] + Lactose [cytosol] -> H+ [cytosol] + Lactose [periplasm]. Lactose transport via proton aniport (periplasm), encoded by k141_156_20 or k141_217_19. Rhea 28863, 28864; MetaNetX MNXR101026.
- H+ [periplasm] + Lactose [periplasm] -> H+ [cytosol] + Lactose [cytosol]. Lactose transport via proton symport (periplasm), encoded by k141_257_2. Rhea 28867, 28868; MetaNetX MNXR101025.
- ATP [cytosol] + H2O [cytosol] + L-Leucine [periplasm] -> ADP [cytosol] + H+ [cytosol] + L-Leucine [cytosol] + Phosphate [cytosol]. L-leucine transport via ABC system (periplasm), encoded by (k141_196_113 and k141_196_114 and k141_196_115) or (k141_196_113 and k141_196_114 and k141_196_115 and k141_196_116) or (k141_196_113 and k141_196_114 and k141_196_115 and k141_196_119) or (k141_31_1 and k141_31_2 and k141_31_3 and k141_31_4) or (k141_196_113 and k141_196_114 and k141_196_115 and k141_196_116 and k141_196_117) or (k141_196_113 and k141_196_114 and k141_196_115 and k141_196_116 and k141_196_119). Rhea 29807, 29808; MetaNetX MNXR101054.
- H+ [periplasm] + L-Leucine [cytosol] -> H+ [cytosol] + L-Leucine [periplasm]. L-leucine transport out via proton antiport (periplasm), encoded by k141_41_60 or k141_61_105.
- H+ [periplasm] + L-Leucine [periplasm] -> H+ [cytosol] + L-Leucine [cytosol]. L-leucine reversible transport via proton symport (periplasm), encoded by k141_266_15. MetaNetX MNXR101055.
- H+ [periplasm] + Melibiose [periplasm] -> H+ [cytosol] + Melibiose [cytosol]. Melibiose transport in via symport (periplasm), encoded by k141_163_2 or k141_253_82 or k141_257_2. MetaNetX MNXR138587.
- H+ [periplasm] + Melibiose [cytosol] -> H+ [cytosol] + Melibiose [periplasm]. Melibiose transport in via antiport (periplasm), encoded by k141_217_19. MetaNetX MNXR138588.
- ATP [cytosol] + H2O [cytosol] + L-Methionine [periplasm] -> ADP [cytosol] + H+ [cytosol] + L-Methionine [cytosol] + Phosphate [cytosol]. L-methionine transport via ABC system (periplasm), encoded by (k141_107_14 and k141_107_15) or (k141_107_13 and k141_107_14 and k141_107_15) or (k141_31_1 and k141_31_2 and k141_31_3 and k141_31_4). Rhea 29779, 29780; MetaNetX MNXR101489.
- H+ [periplasm] + L-Methionine [cytosol] -> H+ [cytosol] + L-Methionine [periplasm]. L-methionine tranport out via proton antiport (periplasm), encoded by k141_41_60 or k141_61_105.
- Manganese [cytosol] -> Manganese [periplasm]. Manganese transport in via permease (no H+), encoded by k141_61_128.
- H+ [periplasm] + Manganese [periplasm] -> H+ [cytosol] + Manganese [cytosol]. Manganese (Mn+2) transport in via proton symport (periplasm), encoded by k141_152_16 or (k141_263_3 and k141_263_4 and k141_263_5). Rhea 29007, 29008; MetaNetX MNXR101681.
- ATP [cytosol] + H2O [cytosol] + Protoheme [periplasm] -> ADP [cytosol] + H+ [cytosol] + Protoheme [cytosol] + Phosphate [cytosol]. Protoheme transport via ABC system  periplasm to cytosol, encoded by k141_150_10 and k141_150_11 and k141_150_6 and k141_298_8.
- ATP [cytosol] + H2O [cytosol] + Protoheme [cytosol] -> ADP [cytosol] + H+ [cytosol] + Protoheme [periplasm] + Phosphate [cytosol]. Protoheme transport via ABC system (periplasm) (EC 3.6.3.41), encoded by (k141_132_10 and k141_132_8 and k141_132_9) or (k141_132_10 and k141_132_6 and k141_132_7 and k141_132_8 and k141_132_9). Rhea 19261, 19262; MetaNetX MNXR102624.
- H+ [periplasm] + L-Phenylalanine [periplasm] -> H+ [cytosol] + L-Phenylalanine [cytosol]. L-phenylalanine reversible transport via proton symport (periplasm), encoded by k141_158_6 or k141_159_2 or k141_196_132 or k141_311_2. Rhea 28923, 28924; MetaNetX MNXR102635.
- L-Phenylalanine [cytosol] -> L-Phenylalanine [periplasm]. L-phenylalanine transport out (periplasm), encoded by k141_159_2.
- H+ [periplasm] + L-Serine [periplasm] -> H+ [cytosol] + L-Serine [cytosol]. L-serine reversible transport via proton symport (periplasm), encoded by k141_110_21 or k141_287_80. Rhea 28887, 28888; MetaNetX MNXR104352.
- L-Serine [cytosol] -> L-Serine [periplasm]. L-serine export via facilitated transport, encoded by k141_217_30.
- Sodium [periplasm] + L-Serine [periplasm] -> Sodium [cytosol] + L-Serine [cytosol]. L-serine via sodium symport (periplasm), encoded by k141_249_9. Rhea 29575, 29576; MetaNetX MNXR104346.
- ATP [cytosol] + H2O [cytosol] + Spermidine [periplasm] -> ADP [cytosol] + H+ [cytosol] + Phosphate [cytosol] + Spermidine [cytosol]. Spermidine transport via ABC system (periplasm) (EC 3.6.3.31), encoded by (k141_1_29 and k141_1_30) or (k141_245_19 and k141_305_112) or (k141_1_29 and k141_1_30 and k141_1_32) or (k141_1_29 and k141_1_30 and k141_1_31 and k141_1_32) or (k141_245_19 and k141_245_20 and k141_245_21 and k141_245_22). Rhea 29999, 30000; MetaNetX MNXR104494.
- H+ [periplasm] + Spermidine [cytosol] -> H+ [cytosol] + Spermidine [periplasm]. Spermidine transport out via proton antiport (periplasm), encoded by k141_153_12 and k141_153_13. Rhea 28735, 28736; MetaNetX MNXR104497.
- ATP [cytosol] + H2O [cytosol] + L-Threonine [periplasm] -> ADP [cytosol] + H+ [cytosol] + Phosphate [cytosol] + L-Threonine [cytosol]. L-threonine transport via ABC system (periplasm), encoded by (k141_196_113 and k141_196_114 and k141_196_115 and k141_196_116 and k141_196_117) or (k141_196_113 and k141_196_114 and k141_196_115 and k141_196_116 and k141_196_119). MetaNetX MNXR104849.
- H+ [periplasm] + L-Threonine [cytosol] -> H+ [cytosol] + L-Threonine [periplasm]. L-threonine efflux transport via proton antiport (periplasm), encoded by k141_305_64 or k141_77_55. Rhea 28995, 28996; MetaNetX MNXR104851.
- H+ [periplasm] + L-Threonine [periplasm] -> H+ [cytosol] + L-Threonine [cytosol]. L-threonine reversible transport via proton symport (periplasm), encoded by k141_110_21. Rhea 28883, 28884; MetaNetX MNXR104850.
- Sodium [periplasm] + L-Threonine [periplasm] -> Sodium [cytosol] + L-Threonine [cytosol]. L-threonine  via sodium symport (periplasm), encoded by k141_249_9. MetaNetX MNXR104842.
- H+ [periplasm] + L-Tryptophan [periplasm] -> H+ [cytosol] + L-Tryptophan [cytosol]. L-tryptophan reversible transport via proton symport (periplasm), encoded by k141_159_2 or k141_196_132 or k141_23_38 or k141_311_2 or k141_73_60. Rhea 28879, 28880; MetaNetX MNXR104950.
- L-Tryptophan [cytosol] -> L-Tryptophan [periplasm]. L-tryptophan transport out (periplasm), encoded by k141_159_2.
- H+ [periplasm] + L-Tyrosine [periplasm] -> H+ [cytosol] + L-Tyrosine [cytosol]. L-tyrosine reversible transport via proton symport (periplasm), encoded by k141_133_72 or k141_158_6 or k141_159_2 or k141_196_132 or k141_311_2. Rhea 28875, 28876; MetaNetX MNXR105003.
- L-Tyrosine [cytosol] -> L-Tyrosine [periplasm]. L-tyrosine transport out (periplasm), encoded by k141_159_2.
- ATP [cytosol] + H2O [cytosol] + L-Valine [periplasm] -> ADP [cytosol] + H+ [cytosol] + Phosphate [cytosol] + L-Valine [cytosol]. L-valine transport via ABC system (periplasm), encoded by (k141_196_113 and k141_196_114 and k141_196_115 and k141_196_119) or (k141_31_1 and k141_31_2 and k141_31_3 and k141_31_4) or (k141_196_113 and k141_196_114 and k141_196_115 and k141_196_116 and k141_196_117) or (k141_196_113 and k141_196_114 and k141_196_115 and k141_196_116 and k141_196_119). Rhea 29803, 29804; MetaNetX MNXR105187.
- H+ [periplasm] + L-Valine [cytosol] -> H+ [cytosol] + L-Valine [periplasm]. L-valine transport out via proton antiport (periplasm), encoded by k141_41_60 or (k141_58_26 and k141_58_27).
- H+ [periplasm] + L-Valine [periplasm] -> H+ [cytosol] + L-Valine [cytosol]. L-valine reversible transport via proton symport (periplasm), encoded by k141_266_15 or (k141_58_26 and k141_58_27). MetaNetX MNXR105188.